Starch and sucrose metabolism in Pyrolobus fumarii (strain DSM 11204 / 1A)
Subsystem of Path2Models BMID000000140676, a genome-scale metabolic model of Pyrolobus fumarii (strain DSM 11204 / 1A). It holds 2 reactions and 3 genes.
The model assigns no subsystems; reactions are grouped by the KEGG pathway of their KEGG reaction, so a group may be only a fragment of its pathway. Arrows are two-way because the pipeline did not curate directions.

- beta-D-fructofuranose 6-phosphate(2-) <=> alpha-D-glucose 6-phosphate(2-) in the intracellular. alpha-D-Glucose 6-phosphate ketol-isomerase (EC 5.3.1.9), encoded by PYRFU_RS00335 [Pyrfu_0065]. KEGG R02740.
- alpha-D-glucose 6-phosphate(2-) <=> alpha-D-glucose 1-phosphate(2-) in the intracellular. alpha-D-Glucose 1-phosphate 1,6-phosphomutase (EC 5.4.2.10, 5.4.2.2, 5.4.2.5, 5.4.2.6, 5.4.2.8), encoded by glmM [Pyrfu_1421] or MetaCyc_GHUY_1464_MONOMER. KEGG R00959.

Genes: PYRFU_RS00335, glmM, MetaCyc_GHUY_1464_MONOMER